One subsystem of AGORA2 Helicobacter pylori NQ367, a genome-scale metabolic model of Helicobacter pylori NQ367, version 2.01: 14 reactions and 11 genes.
Reactions are grouped by the subsystem they have in other AGORA2 strains.

1. 1-deoxy-D-xylulose 5-phosphate synthase, EC 4.1.3.37
   Glyceraldehyde 3-phosphate + proton + Pyruvate => Carbon dioxide + 1-deoxy-D-xylulose 5-phosphate  (cytoplasm)
   Genes: HPNQ367_RS03660 or WP_001993498.1

2. 1-deoxy-D-xylulose reductoisomerase, reversible, EC 1.1.1.267
   1-deoxy-D-xylulose 5-phosphate + proton + Nicotinamide adenine dinucleotide phosphate - reduced <=> 2-C-methyl-D-erythritol 4-phosphate + Nicotinamide adenine dinucleotide phosphate  (cytoplasm)
   Genes: HPNQ367_RS00190 or WP_000260767.1

3. 2-C-methyl-D-erythritol 4-phosphate cytidylyltransferase, EC 2.7.7.60
   2-C-methyl-D-erythritol 4-phosphate + CTP + proton => 4-(cytidine 5-diphospho)-2-C-methyl-D-erythritol + Diphosphate  (cytoplasm)
   Genes: HPNQ367_RS07520

4. 4-(cytidine 5-diphospho)-2-C-methyl-D-erythritol kinase, EC 2.7.1.148
   4-(cytidine 5-diphospho)-2-C-methyl-D-erythritol + ATP => 2-phospho-4-(cytidine 5-diphospho)-2-C-methyl-D-erythritol + ADP + proton  (cytoplasm)
   Genes: HPNQ367_RS01510

5. 2-C-methyl-D-erythritol 2,4-cyclodiphosphate synthase, EC 4.6.1.12
   2-phospho-4-(cytidine 5-diphospho)-2-C-methyl-D-erythritol => 2-C-methyl-D-erythritol 2,4-cyclodiphosphate + CMP  (cytoplasm)
   Genes: HPNQ367_RS07520

6. 2C-methyl-D-erythritol 2,4 cyclodiphosphate dehydratase, EC 1.17.7.1
   2-C-methyl-D-erythritol 2,4-cyclodiphosphate + Nicotinamide adenine dinucleotide - reduced => 1-hydroxy-2-methyl-2-(E)-butenyl 4-diphosphate + Water + Nicotinamide adenine dinucleotide  (cytoplasm)
   Genes: HPNQ367_RS02510

7. 1-hydroxy-2-methyl-2-(E)-butenyl 4-diphosphate reductase (dmpp), EC 1.17.1.2
   1-hydroxy-2-methyl-2-(E)-butenyl 4-diphosphate + proton + Nicotinamide adenine dinucleotide - reduced => Dimethylallyl diphosphate + Water + Nicotinamide adenine dinucleotide  (cytoplasm)
   Genes: HPNQ367_RS02205 or WP_000403563.1

8. 4-hydroxy-3-methylbut-2-enyl diphosphate reductase (NADP), reversible, EC 1.17.1.2
   1-hydroxy-2-methyl-2-(E)-butenyl 4-diphosphate + proton + Nicotinamide adenine dinucleotide phosphate - reduced <=> Dimethylallyl diphosphate + Water + Nicotinamide adenine dinucleotide phosphate  (cytoplasm)
   Genes: HPNQ367_RS02205 or WP_000403563.1

9. dimethylallyl-diphosphate:leachianone-G 2-dimethylallyltransferase
   Dimethylallyl diphosphate + Leachianone G <=> Diphosphate + Sophoraflavanone G  (cytoplasm)
   Genes: HPNQ367_RS02570 or WP_025446897.1

10. 1-hydroxy-2-methyl-2-(E)-butenyl 4-diphosphate reductase (ipdp), EC 1.17.1.2
   1-hydroxy-2-methyl-2-(E)-butenyl 4-diphosphate + proton + Nicotinamide adenine dinucleotide - reduced => Water + Isopentenyl diphosphate + Nicotinamide adenine dinucleotide  (cytoplasm)
   Genes: HPNQ367_RS02205 or WP_000403563.1

11. all-trans-Heptaprenyltransferase, EC 2.5.1.90
   all-trans-Heptaprenyl diphosphate + Isopentenyl diphosphate => all-trans-Octaprenyl diphosphate + Diphosphate  (cytoplasm)

12. trans-hexaprenyltranstransferase, EC 2.5.1.30
   all-trans-Hexaprenyl diphosphate + Isopentenyl diphosphate => all-trans-Heptaprenyl diphosphate + Diphosphate  (cytoplasm)

13. Hexaprenyl-pyrophosphate-synthase, EC 2.5.1.83
   Farnesyl diphosphate + 3 Isopentenyl diphosphate => all-trans-Hexaprenyl diphosphate + 3 Diphosphate  (cytoplasm)

14. isopentenyl-diphosphateNAD(P)+ oxidoreductase, EC 1.17.1.2
   1-hydroxy-2-methyl-2-(E)-butenyl 4-diphosphate + proton + Nicotinamide adenine dinucleotide phosphate - reduced => Water + Isopentenyl diphosphate + Nicotinamide adenine dinucleotide phosphate  (cytoplasm)
   Genes: HPNQ367_RS02205 or WP_000403563.1

Subsystem: Terpenoid backbone biosynthesis